One subsystem of A_muciniphila (behzadk/ParaGEM), a genome-scale metabolic model of an organism or community that the file does not name: 28 reactions and 19 genes.
The model file names no subsystems; reactions are grouped by the subsystem or pathway that their identifiers have in BiGG, VMH, KEGG or MetaCyc, so a group may be only a fragment of its pathway.

reaction | equation | compartment | EC | gene rule | PMID
Chloride transport out via proton antiport (2:1) (periplasm) | H+ [cytosol] + 2 Chloride [periplasm] -> 2 Chloride [cytosol] + H+ [periplasm] | several | - | ACD04206_1 or ACD05859_1 | -
FMNH2-dependent monooxygenase (butanesulfonate) | Butanesulfonate + Reduced FMN + O2 -> Butanal + FMN + H+ + H2O + Sulfite | cytosol | 1.14.14.5 | - | -
Iron (III) transport via ABC system (periplasm to cytoplasm) | ATP [cytosol] + H2O [cytosol] + Fe3+ [periplasm] -> ADP [cytosol] + Fe3+ [cytosol] + H+ [cytosol] + Phosphate [cytosol] | several | 3.6.3.30 | - | -
Magnesium (+2) transport in via diffusion | Magnesium [periplasm] -> Magnesium [cytosol] | several | - | ACD05029_1 | -
Magnesium (Mg+2) ABC transporter (ubtake, periplasm) | ATP [cytosol] + H2O [cytosol] + Magnesium [periplasm] -> ADP [cytosol] + H+ [cytosol] + Magnesium [cytosol] + Phosphate [cytosol] | several | 3.6.3.2 | ACD04061_1 | -
Ammonia reversible transport (periplasm) | Ammonium [periplasm] <-> Ammonium [cytosol] | several | - | none (spontaneous) | -
Phosphate reversible transport via symport (periplasm) | H+ [periplasm] + Phosphate [periplasm] <-> H+ [cytosol] + Phosphate [cytosol] | several | - | - | -
Phosphate transport via ABC system (uptake, periplasm) | ATP [cytosol] + H2O [cytosol] + Phosphate [periplasm] -> ADP [cytosol] + H+ [cytosol] + 2 Phosphate [cytosol] | several | 3.6.3.27 | ACD05127_1 and ACD05128_1 and ACD05129_1 and ACD05130_1 | -
Sulfate transport in via proton symport (periplasm to cytoplasm) | H+ [periplasm] + Sulfate [periplasm] -> H+ [cytosol] + Sulfate [cytosol] | several | - | ACD04673_1 | -
Cadmium (Cd+2) transport out via proton antiport (periplasm) | Cadmium [cytosol] + H+ [periplasm] -> H+ [cytosol] + Cadmium [periplasm] | several | - | ACD04547_1 | -
Cadmium (+2) transport in via permease (no H+) | Cadmium [periplasm] -> Cadmium [cytosol] | several | - | ACD05305_1 | -
Cobalt (Co+2) transport out via proton antiport (periplasm) | Co2+ [cytosol] + H+ [periplasm] -> H+ [cytosol] + Co2+ [periplasm] | several | - | ACD04547_1 | -
Cobalt transport in via permease (no H+) | Co2+ [periplasm] -> Co2+ [cytosol] | several | - | ACD05029_1 or ACD05305_1 | -
Copper (Cu+2) ABC transporter (periplasm) | ATP [cytosol] + Cu2+ [cytosol] + H2O [cytosol] -> ADP [cytosol] + H+ [cytosol] + Phosphate [cytosol] + Cu2+ [periplasm] | several | 3.6.3.4 | ACD04709_1 | -
Copper transport in via permease (no H+) | Cu2+ [periplasm] -> Cu2+ [cytosol] | several | - | ACD05305_1 | -
Iron (II) transport via ABC system (periplasm) | ATP [cytosol] + H2O [cytosol] + Fe2+ [periplasm] -> ADP [cytosol] + Fe2+ [cytosol] + H+ [cytosol] + Phosphate [cytosol] | several | - | ACD04914_1 | -
Iron (Fe+2) transport out via proton antiport (periplasm) | Fe2+ [cytosol] + H+ [periplasm] -> H+ [cytosol] + Fe2+ [periplasm] | several | - | ACD04547_1 | -
Iron (+2) transport in via permease (no H+) | Fe2+ [periplasm] -> Fe2+ [cytosol] | several | - | ACD05305_1 | -
Potassium transport in via proton symport (periplasm) | H+ [periplasm] + Potassium [periplasm] -> H+ [cytosol] + Potassium [cytosol] | several | - | ACD04079_1 | -
Potassium transport out via proton antiport (periplasm) | Potassium [cytosol] + H+ [periplasm] -> H+ [cytosol] + Potassium [periplasm] | several | - | ACD04548_1 | -
Manganese (Mn+2) transport out via proton antiport (periplasm) | Mn2+ [cytosol] + H+ [periplasm] -> H+ [cytosol] + Mn2+ [periplasm] | several | - | ACD04547_1 | -
Manganese transport in via permease (no H+) | Mn2+ [periplasm] -> Mn2+ [cytosol] | several | - | ACD05305_1 | -
Nickle (Ni+2) transport out via proton antiport (periplasm) | Nickel [cytosol] + H+ [periplasm] -> H+ [cytosol] + Nickel [periplasm] | several | - | ACD04547_1 | -
Nickel (+2) transport in via permease (no H+) | Nickel [periplasm] -> Nickel [cytosol] | several | - | ACD05029_1 | -
Nickel transport via ABC system (uptake, periplasm) | ATP [cytosol] + H2O [cytosol] + Nickel [periplasm] -> ADP [cytosol] + H+ [cytosol] + Nickel [cytosol] + Phosphate [cytosol] | several | 3.6.3.24 | ACD05023_1 and ACD05024_1 and ACD05025_1 | -
Zinc (Zn+2) ABC transporter, efflux (periplasm) | ATP [cytosol] + H2O [cytosol] + Zinc [cytosol] -> ADP [cytosol] + H+ [cytosol] + Phosphate [cytosol] + Zinc [periplasm] | several | 3.6.3.5 | ACD04921_1 | -
Zinc transport in via permease (no H+) | Zinc [periplasm] -> Zinc [cytosol] | several | - | ACD05305_1 | -
Zinc (Zn+2) transport out via proton antiport (periplasm) | Zinc [cytosol] + H+ [periplasm] -> H+ [cytosol] + Zinc [periplasm] | several | - | ACD04547_1 | -

Genes: ACD04547_1, ACD05305_1, ACD04206_1, ACD05859_1, ACD05029_1, ACD04709_1, ACD04914_1, ACD04079_1, ACD04548_1, ACD04061_1, ACD05023_1, ACD05024_1, ACD05025_1, ACD05127_1, ACD05128_1, ACD05129_1, ACD05130_1, ACD04673_1, ACD04921_1

Subsystem: Inorganic Ion Transport and Metabolism